One subsystem of Bordetella_SEED_model (cristalzucsd/Achromobacter_xylosoxidans), a genome-scale metabolic model of Achromobacter: 7 reactions and 10 genes.
The model file names no subsystems; reactions are grouped by the subsystem or pathway that their identifiers have in BiGG, VMH, KEGG or MetaCyc, so a group may be only a fragment of its pathway.

reaction | equation | compartment | EC | gene rule | PMID
Palmitoyl CoA retinol O acyltransferase | Palmitoyl-CoA + Retinol <=> CoA + Retinol palmitate | cytosol_0 | 2.3.1.76 | fig or 222.273.peg.2725 or fig or 222.273.peg.4906 | -
beta Carotene oxygen 15 15 oxidoreductase bond cleaving | O2 + beta-Carotene <=> 2 Retinal | cytosol_0 | 1.13.11.63, 1.14.99.36 | fig or 222.273.peg.6062 | -
retinol NAD plus oxidoreductase | NAD + Retinol <=> H+ + NADH + Retinal | cytosol_0 | 1.1.1.1, 1.1.1.105 | fig or 222.273.peg.4820 or fig or 222.273.peg.2360 or fig or 222.273.peg.3134 or fig or 222.273.peg.4225 or fig or 222.273.peg.6042 | -
retinal NAD plus oxidoreductase | H2O + NAD + Retinal <=> 2 H+ + NADH + Tretin M | cytosol_0 | 1.2.1.36 | fig or 222.273.peg.2048 | -
Acyl CoA retinol O acyltransferase | Retinol + Acyl-CoA <=> H+ + CoA + Retinyl ester | cytosol_0 | 2.3.1.76 | fig or 222.273.peg.2725 or fig or 222.273.peg.4906 | -
Palmitoyl CoA retinol O acyltransferase | Palmitoyl-CoA + 11-cis-Retinol <=> CoA + 11-cis-Retinyl palmitate | cytosol_0 | 2.3.1.76 | fig or 222.273.peg.2725 or fig or 222.273.peg.4906 | -
retinal NAD plus oxidoreductase | H2O + NAD + 9-cis-Retinal <=> 2 H+ + NADH + 9-cis-Retinoic acid | cytosol_0 | 1.2.1.36 | fig or 222.273.peg.2048 | -

Genes: fig, 222.273.peg.2725, 222.273.peg.4906, 222.273.peg.6062, 222.273.peg.4820, 222.273.peg.2360, 222.273.peg.3134, 222.273.peg.4225, 222.273.peg.6042, 222.273.peg.2048

Subsystem: Retinol metabolism